One subsystem of unknown_taxon_SEED_model (freiburgermsu/CommScores), a genome-scale metabolic model of an organism or community that the file does not name: 7 reactions and 8 genes.
The model file names no subsystems; reactions are grouped by the subsystem or pathway that their identifiers have in BiGG, VMH, KEGG or MetaCyc, so a group may be only a fragment of its pathway.

1. 1,4-dihydroxy-2-naphthoate octaprenyltransferase, EC 2.5.1.74
   1-4-Dihydroxy-2-naphthoate + Farnesylfarnesylgeraniol -> CO2 + PPi + 2-Demethylmenaquinol 8  (cytosol)
   Genes: RP1_S2_assembly.RAST.CDS.5138 or RP1_S2_assembly.RAST.CDS.5138_mRNA

2. S-adenosylmethione:2-demthylmenaquinole methyltransferase (menaquinone 8), EC 2.1.1.163
   S-Adenosyl-L-methionine + 2-Demethylmenaquinol 8 <-> S-Adenosyl-homocysteine + H+ + Menaquinol 8  (cytosol)
   Genes: RP1_S2_assembly.RAST.CDS.5227

3. 5 demethylubiquinone 8 methyltransferase, EC 2.1.1.64
   S-Adenosyl-L-methionine + 2-Octaprenyl-3-methyl-5-hydroxy-6-methoxy-1,4-benzoquinol <-> S-Adenosyl-homocysteine + H+ + Ubiquinol-8  (cytosol)
   Genes: RP1_S2_assembly.RAST.CDS.1320

4. 2-Octaprenyl-6-methoxy-benzoquinol methylase, EC 2.1.1.201
   S-Adenosyl-L-methionine + 2-Octaprenyl-6-methoxy-1,4-benzoquinol <-> S-Adenosyl-homocysteine + H+ + 2-Octaprenyl3-methyl-6-methoxy- 1,4-benzoquinol  (cytosol)
   Genes: RP1_S2_assembly.RAST.CDS.5227

5. GTP 7,8-8,9-dihydrolase, EC 3.5.4.16
   H2O + GTP -> Formate + H+ + 7,8-Dihydroneopterin 3'-triphosphate  (cytosol)
   Genes: RP1_S2_assembly.RAST.CDS.1378

6. rxn00418, EC 2.7.7.-
   ATP + L-Serine -> PPi + (L-Seryl)adenylate  (cytosol)
   Genes: RP1_S2_assembly.RAST.CDS.4359 or RP1_S2_assembly.RAST.CDS.4359_mRNA

7. ATP:2,3-dihydroxybenzoate adenylyltransferase, EC 2.7.7.58
   ATP + 2,3-Dihydroxybenzoate -> PPi + (2,3-Dihydroxybenzoyl)adenylate  (cytosol)
   Genes: RP1_S2_assembly.RAST.CDS.4352

Subsystem: superpathway of chorismate metabolism